SRR9220747.asm1 (Gibbons-Lab/2021_microbiome_course_data): Purine metabolism
Organism: an organism or community that the file does not name
11 reactions and 8 genes.
The model file names no subsystems; reactions are grouped by the subsystem or pathway that their identifiers have in BiGG, VMH, KEGG or MetaCyc, so a group may be only a fragment of its pathway.

1. DGTP:pyruvate 2-O-phosphotransferase, cytosol, EC 2.7.1.40
   DGDP + H+ + Phosphoenolpyruvate => DGTP + Pyruvate  (cytosol)
   Genes: k141_33_228

2. ANTDR
   ATP + Reduced FMN => DATP + FMN C17H19N4O9P + H2O  (cytosol)
   Genes: k141_10_15

3. AP3S
   ADP + ATP + 4 H+ => P1,P3-Bis(5-adenosyl) triphosphate + Diphosphate  (cytosol)
   Genes: k141_23_445

4. TPHAP
   H2O + P1,P3-Bis(5-adenosyl) triphosphate => ADP + AMP + 5 H+  (cytosol)

5. Deoxyguanosine kinase, EC 2.7.1.113, 2.7.1.145, 2.7.1.74
   ATP + Deoxyguanosine => ADP + DGMP + H+  (cytosol)
   Genes: k141_33_78

6. GDPDPKE
   ATP + GTP + 6 H+ => AMP + PppGpp  (cytosol)
   Genes: k141_22_146 or k141_22_177

7. GDTPR
   H2O + PppGpp => 8 H+ + Phosphate + Guanosine 3',5'-bis(diphosphate)  (cytosol)
   Genes: k141_22_146 or k141_33_196

8. PPGPPDPE
   H2O + PppGpp => GTP + 7 H+ + Diphosphate  (cytosol)
   Genes: k141_22_177

9. Ribosylpyrimidine nucleosidase, EC 3.2.2.1, 3.2.2.8
   Guanosine + H2O => Guanine + D-Ribose  (cytosol)
   Genes: k141_33_56

10. RNTR2_2
   Reduced FMN + GTP => DGTP + FMN C17H19N4O9P + H2O  (cytosol)
   Genes: k141_10_15

11. DATP:pyruvate O2-phosphotransferase Purine metabolism EC:2.7.1.40
   DADP + H+ + Phosphoenolpyruvate => DATP + Pyruvate  (cytosol)
   Genes: k141_33_228

Genes: k141_33_228, k141_10_15, k141_23_445, k141_33_78, k141_22_146, k141_22_177, k141_33_196, k141_33_56